Microbial metabolism in diverse environments - Mycoplasma leachii PG50
KEGG pathway mlc01120
Organism: Mycoplasma leachii PG50 (Prokaryotes > Bacteria > Mycoplasmatota > Mycoplasma)
Genes are placed on KEGG's reference pathway by orthology. The organism may not use every step.
Class: Pathway map

Phosphate acetyltransferase-acetate kinase pathway, acetyl-CoA => acetate (module M00579, complete in this genome):
Step 1: Acetyl-CoA <=> Acetyl phosphate. Acetyl-CoA + Orthophosphate <=> CoA + Acetyl phosphate (R00230, EC 2.3.1.8). Catalysed by phosphate acetyltransferase: pta (MSB_A0277).
Step 2: Acetyl phosphate <=> Acetate. ATP + Acetate <=> ADP + Acetyl phosphate (R00315, EC 2.7.2.1). Catalysed by acetate kinase: ackA (MSB_A0278).

Reductive pentose phosphate cycle (Calvin cycle) (module M00165, partly present):
Step 1: CO2 + D-Ribulose 1,5-bisphosphate <=> 3-Phospho-D-glycerate. Reaction R00024. No gene is listed for this step.
Step 2: 3-Phospho-D-glycerate <=> 3-Phospho-D-glyceroyl phosphate. ATP + 3-Phospho-D-glycerate <=> ADP + 3-Phospho-D-glyceroyl phosphate (R01512, EC 2.7.2.3). Catalysed by phosphoglycerate kinase: pgk (MSB_A0647).
Step 3: 3-Phospho-D-glyceroyl phosphate <=> D-Glyceraldehyde 3-phosphate. D-Glyceraldehyde 3-phosphate + Orthophosphate + NAD+ <=> 3-Phospho-D-glyceroyl phosphate + NADH + H+ (R01061, EC 1.2.1.12). Catalysed by glyceraldehyde 3-phosphate dehydrogenase (phosphorylating): gap (MSB_A0648).
Step 4: D-Glyceraldehyde 3-phosphate <=> Glycerone phosphate (R01015, EC 5.3.1.1). Catalysed by triosephosphate isomerase (TIM): tpiA (MSB_A0781).
Step 5: D-Glyceraldehyde 3-phosphate + Glycerone phosphate <=> D-Fructose 1,6-bisphosphate. D-Fructose 1,6-bisphosphate <=> Glycerone phosphate + D-Glyceraldehyde 3-phosphate (R01068, EC 4.1.2.13). Catalysed by fructose-bisphosphate aldolase, class II: fba (MSB_A0184).
Step 6: D-Fructose 1,6-bisphosphate <=> D-Fructose 6-phosphate. Reaction R00762. No gene is listed for this step.
Step 7: D-Fructose 6-phosphate + D-Glyceraldehyde 3-phosphate <=> D-Erythrose 4-phosphate + D-Xylulose 5-phosphate (R01067, EC 2.2.1.1). Catalysed by transketolase: tkt (MSB_A0615).
Step 8: D-Erythrose 4-phosphate + Glycerone phosphate <=> Sedoheptulose 1,7-bisphosphate. Sedoheptulose 1,7-bisphosphate <=> Glycerone phosphate + D-Erythrose 4-phosphate (R01829, EC 4.1.2.13). Catalysed by fructose-bisphosphate aldolase, class II: fba.
Step 9: From the product of step 7: D-Erythrose 4-phosphate + D-Fructose 6-phosphate <=> Sedoheptulose 7-phosphate + D-Glyceraldehyde 3-phosphate. Reaction R08575. No gene is listed for this step.
Step 10: From the product of step 8: Sedoheptulose 1,7-bisphosphate <=> Sedoheptulose 7-phosphate. Reaction R01845. No gene is listed for this step.
Step 11: Sedoheptulose 7-phosphate + D-Glyceraldehyde 3-phosphate <=> D-Ribose 5-phosphate + D-Xylulose 5-phosphate (R01641, EC 2.2.1.1). Catalysed by transketolase: tkt.
Step 12: D-Ribose 5-phosphate <=> D-Ribulose 5-phosphate (R01056, EC 5.3.1.6). Catalysed by ribose 5-phosphate isomerase B: rpiB (MSB_A0123).
Step 13: From the product of step 11: D-Xylulose 5-phosphate <=> D-Ribulose 5-phosphate. D-Ribulose 5-phosphate <=> D-Xylulose 5-phosphate (R01529, EC 5.1.3.1). Catalysed by ribulose-phosphate 3-epimerase: MSB_A0311, MSB_A0597.
Step 14: D-Ribulose 5-phosphate <=> D-Ribulose 1,5-bisphosphate. Reaction R01523. No gene is listed for this step.

Pentose phosphate pathway (Pentose phosphate cycle) (module M00004, partly present):
Step 1: beta-D-Glucose 6-phosphate <=> D-Glucono-1,5-lactone 6-phosphate. Reaction R02736 or R10907. No gene is listed for this step.
Step 2: D-Glucono-1,5-lactone 6-phosphate <=> 6-Phospho-D-gluconate. Reaction R02035. No gene is listed for this step.
Step 3: 6-Phospho-D-gluconate <=> D-Ribulose 5-phosphate. 6-Phospho-D-gluconate + NADP+ <=> D-Ribulose 5-phosphate + CO2 + NADPH + H+ (R01528, EC 1.1.1.44). Catalysed by 6-phosphogluconate dehydrogenase: gnd (MSB_A0473). Alternatively: 6-Phospho-D-gluconate + NAD+ <=> D-Ribulose 5-phosphate + CO2 + NADH + H+ (R10221, EC 1.1.1.343). Catalysed by 6-phosphogluconate dehydrogenase: gnd.
Step 4: D-Ribulose 5-phosphate <=> D-Xylulose 5-phosphate. Reaction R01529 (MSB_A0311, MSB_A0597), as in step 13 of module M00165.
Step 5: From the product of step 3: D-Ribulose 5-phosphate <=> D-Ribose 5-phosphate. Reaction R01056 (rpiB), as in step 12 of module M00165.
Step 6: D-Ribose 5-phosphate + D-Xylulose 5-phosphate <=> Sedoheptulose 7-phosphate + D-Glyceraldehyde 3-phosphate. Reaction R01641 (tkt), as in step 11 of module M00165.
Step 7: Sedoheptulose 7-phosphate + D-Glyceraldehyde 3-phosphate <=> D-Erythrose 4-phosphate + D-Fructose 6-phosphate. Reaction R08575. No gene is listed for this step.
Step 8: D-Erythrose 4-phosphate + D-Xylulose 5-phosphate <=> D-Fructose 6-phosphate + D-Glyceraldehyde 3-phosphate. Reaction R01067 (tkt), as in step 7 of module M00165.
Step 9: D-Fructose 6-phosphate <=> alpha-D-Glucose 6-phosphate. alpha-D-Glucose 6-phosphate <=> D-Fructose 6-phosphate (R13199, EC 5.3.1.9). Catalysed by glucose-6-phosphate isomerase: pgi (MSB_A0478).
Step 10: alpha-D-Glucose 6-phosphate <=> beta-D-Glucose 6-phosphate (R02739, EC 5.3.1.9). Catalysed by glucose-6-phosphate isomerase: pgi.

Further reactions:
  Glycine <=> L-Serine. 5,10-Methylenetetrahydrofolate + Glycine + H2O <=> Tetrahydrofolate + L-Serine (R00945, EC 2.1.2.1). Catalysed by glycine hydroxymethyltransferase: glyA (MSB_A0124).
  2-Phospho-D-glycerate <=> Phosphoenolpyruvate. 2-Phospho-D-glycerate <=> Phosphoenolpyruvate + H2O (R00658, EC 4.2.1.11). Catalysed by enolase 1/2/3: eno (MSB_A0261).
  10-Formyltetrahydrofolate <=> 5,10-Methenyltetrahydrofolate. 5,10-Methenyltetrahydrofolate + H2O <=> 10-Formyltetrahydrofolate + H+ (R01655, EC 3.5.4.9). Catalysed by methylenetetrahydrofolate dehydrogenase (NADP+) / methenyltetrahydrofolate cyclohydrolase: MSB_A0732.
  5,10-Methenyltetrahydrofolate <=> 5,10-Methylenetetrahydrofolate. 5,10-Methylenetetrahydrofolate + NADP+ <=> 5,10-Methenyltetrahydrofolate + NADPH (R01220, EC 1.5.1.5). Catalysed by methylenetetrahydrofolate dehydrogenase (NADP+) / methenyltetrahydrofolate cyclohydrolase: MSB_A0732.
  Ascorbate <=> L-Ascorbate 6-phosphate. Protein N(pi)-phospho-L-histidine + Ascorbate <=> Protein histidine + L-Ascorbate 6-phosphate (R07671, EC 2.7.1.194). Catalysed by ascorbate PTS system EIIA or EIIAB component: MSB_A0599; ascorbate PTS system EIIB component: MSB_A0598.
  D-Fructose 6-phosphate <=> D-Fructose 1,6-bisphosphate. ATP + D-Fructose 6-phosphate <=> ADP + D-Fructose 1,6-bisphosphate (R00756, EC 2.7.1.11). Catalysed by 6-phosphofructokinase 1: pfkA (MSB_A0268).
  Pyruvate <=> Phosphoenolpyruvate. ATP + Pyruvate <=> ADP + Phosphoenolpyruvate (R00200, EC 2.7.1.40). Catalysed by pyruvate kinase: pyk (MSB_A0269).
  Pyruvate <=> Acetyl-CoA. Pyruvate + CoA + NAD+ <=> Acetyl-CoA + CO2 + NADH + H+ (R00209, EC 1.2.1.104). Catalysed by pyruvate dehydrogenase E1 component subunit alpha: pdhA (MSB_A0273); pyruvate dehydrogenase E1 component subunit beta: MSB_A0274; dihydrolipoyl dehydrogenase: lpdA (MSB_A0276), MSB_A0443; pyruvate dehydrogenase E2 component (dihydrolipoyllysine-residue acetyltransferase): MSB_A0275.
  2-Oxoglutarate <=> Succinyl-CoA. 2-Oxoglutarate + CoA + NAD+ <=> Succinyl-CoA + CO2 + NADH + H+ (R08549, EC 1.2.1.105). Catalysed by dihydrolipoyl dehydrogenase: lpdA, MSB_A0443.
  D-Glyceraldehyde 3-phosphate <=> 3-Phospho-D-glycerate. D-Glyceraldehyde 3-phosphate + NADP+ + H2O <=> 3-Phospho-D-glycerate + NADPH + H+ (R01058, EC 1.2.1.9). Catalysed by glyceraldehyde-3-phosphate dehydrogenase (NADP+): MSB_A0474.
  D-Ribose 5-phosphate <=> 5-Phospho-alpha-D-ribose 1-diphosphate. ATP + D-Ribose 5-phosphate <=> AMP + 5-Phospho-alpha-D-ribose 1-diphosphate (R01049, EC 2.7.6.1). Catalysed by ribose-phosphate pyrophosphokinase: prs (MSB_A0148).
  L-Serine <=> 5,10-Methylenetetrahydromethanopterin. L-Serine + 5,6,7,8-Tetrahydromethanopterin <=> 5,10-Methylenetetrahydromethanopterin + Glycine + H2O (R09099, EC 2.1.2.1). Catalysed by glycine hydroxymethyltransferase: glyA.
  2-Phospho-D-glycerate <=> 3-Phospho-D-glycerate (R01518, EC 5.4.2.12). Catalysed by 2,3-bisphosphoglycerate-independent phosphoglycerate mutase: gpmI (MSB_A0783).
  alpha-D-Glucose 6-phosphate <=> beta-D-Fructose 6-phosphate (R02740, EC 5.3.1.9). Catalysed by glucose-6-phosphate isomerase: pgi.
  3'-Phosphoadenylyl sulfate <=> Adenylyl sulfate. 3'-Phosphoadenylyl sulfate + H2O <=> Adenylyl sulfate + Orthophosphate (R00508, EC 3.1.3.7). Catalysed by bifunctional oligoribonuclease and PAP phosphatase NrnA: MSB_A0192.
  Carbamoyl phosphate <=> Ammonia + CO2. ATP + Ammonia + HCO3- <=> ADP + Carbamoyl phosphate + H2O (R00150, EC 2.7.2.2). Catalysed by carbamate kinase: arcC (MSB_A0666).
  D-Glucose 1-phosphate <=> UDP-glucose. UTP + D-Glucose 1-phosphate <=> Diphosphate + UDP-glucose (R00289, EC 2.7.7.9). Catalysed by UTP--glucose-1-phosphate uridylyltransferase: MSB_A0105.
  D-Fructose 1-phosphate <=> Glycerone phosphate. D-Fructose 1-phosphate <=> Glycerone phosphate + D-Glyceraldehyde (R02568, EC 4.1.2.13). Catalysed by fructose-bisphosphate aldolase, class II: fba.
  beta-D-Glucose <=> beta-D-Glucose 6-phosphate. ATP + beta-D-Glucose <=> ADP + beta-D-Glucose 6-phosphate (R01600, EC 2.7.1.2). Catalysed by glucokinase: MSB_A0137.
  alpha-D-Glucose <=> alpha-D-Glucose 6-phosphate. ATP + alpha-D-Glucose <=> ADP + alpha-D-Glucose 6-phosphate (R01786, EC 2.7.1.2). Catalysed by glucokinase: MSB_A0137.
  D-Glucose 1-phosphate <=> alpha-D-Glucose 6-phosphate (R00959, EC 5.4.2.2). Catalysed by phosphoglucomutase: MSB_A0787.
  (S)-Lactate <=> Pyruvate. (S)-Lactate + NAD+ <=> Pyruvate + NADH + H+ (R00703, EC 1.1.1.27). Catalysed by L-lactate dehydrogenase: MSB_A0453.
  N-Succinyl-LL-2,6-diaminoheptanedioate <=> LL-2,6-Diaminoheptanedioate. N-Succinyl-LL-2,6-diaminoheptanedioate + H2O <=> Succinate + LL-2,6-Diaminoheptanedioate (R02734, EC 3.5.1.18). Catalysed by succinyl-diaminopimelate desuccinylase: MSB_A0434.
  D-Fructose <=> D-Fructose 1-phosphate. Protein N(pi)-phospho-L-histidine + D-Fructose <=> Protein histidine + D-Fructose 1-phosphate (R03232, EC 2.7.1.202). Catalysed by fructose PTS system EIIA component: MSB_A0899; fructose PTS system EIIBC or EIIC component: MSB_A0911.
  D-Allose 6-phosphate <=> D-Allulose 6-phosphate (R09030, EC 5.3.1.6). Catalysed by ribose 5-phosphate isomerase B: rpiB.

Modules complete in this genome:
  Phosphate acetyltransferase-acetate kinase pathway, acetyl-CoA => acetate (M00579)
